iAN1128_hydrogen (SBGlab/PROMICON): genome-scale metabolic model of an organism or community that the file does not name
File iAN1128_hydrogen.xml in the GitHub repository SBGlab/PROMICON.

The model has 1157 reactions, 1028 metabolites and 1126 genes. Metabolites by compartment: cytosol 867, periplasm 81, extraorganism 80.
The model file names no subsystems; reactions are grouped by the subsystem or pathway that their identifiers have in BiGG, VMH, KEGG or MetaCyc, so a group may be only a fragment of its pathway.

Subsystems (reactions, genes):
- Transport: 168, 283
- Reactions with no subsystem: 135, 155
- Exchange and demand reactions: 59, 0
- Purine metabolism: 58, 54
- Porphyrin and chlorophyll metabolism: 56, 53
- Pyrimidine metabolism: 37, 27
- Fatty acid biosynthesis: 35, 36
- Arginine and proline metabolism: 29, 26
- Glycine, serine and threonine metabolism: 25, 30
- Benzoate degradation: 24, 36
- Carotenoid biosynthesis: 23, 8
- Aminoacyl-tRNA biosynthesis: 22, 73
- Cysteine and methionine metabolism: 18, 28
- Phenylalanine, tyrosine and tryptophan biosynthesis: 18, 18
- Fatty acid elongation: 18, 25
- Glycolysis / Gluconeogenesis: 17, 29
- Lipopolysaccharide biosynthesis: 17, 14
- Vitamin B6 metabolism: 15, 9
- Valine, leucine and isoleucine degradation: 15, 52
- Terpenoid backbone biosynthesis: 14, 10
- Glycerophospholipid metabolism: 14, 13
- Ubiquinone and other terpenoid-quinone biosynthesis: 14, 16
- Pentose phosphate pathway: 13, 15
- Folate biosynthesis: 13, 9
- Glyoxylate and dicarboxylate metabolism: 12, 18
- Citrate cycle (TCA cycle): 12, 14
- Alanine, aspartate and glutamate metabolism: 12, 18
- Geraniol degradation: 12, 15
- Fatty Acid Degradation: 12, 45
- Valine, leucine and isoleucine biosynthesis: 12, 11
- One carbon pool by folate: 11, 7
- Pantothenate and CoA biosynthesis: 11, 9
- Histidine metabolism: 11, 13
- Lysine biosynthesis: 10, 8
- Pyruvate metabolism: 9, 10
- Nicotinate and nicotinamide metabolism: 9, 8
- Riboflavin metabolism: 9, 7
- Propanoate metabolism: 8, 9
- Nitrogen metabolism: 8, 21
- Amino sugar and nucleotide sugar metabolism: 8, 9
- Peptidoglycan biosynthesis: 7, 10
- Biotin metabolism: 7, 6
- Thiamine metabolism: 7, 7
- Fructose and mannose metabolism: 6, 7
- Starch and sucrose metabolism: 6, 6
- Phenylalanine metabolism: 6, 12
- Galactose metabolism: 6, 4
- beta-Alanine metabolism: 5, 4
- Aminobenzoate degradation: 5, 10
- Carbon fixation in photosynthetic organisms: 5, 12
- Glutathione metabolism: 5, 9
- Tyrosine metabolism: 5, 6
- Streptomycin biosynthesis: 5, 10
- Taurine and hypotaurine metabolism: 4, 4
- Methane metabolism: 4, 8
- Glycerolipid metabolism: 4, 6
- Synthesis and degradation of ketone bodies: 3, 4
- D-Glutamine and D-glutamate metabolism: 3, 3
- D-Alanine metabolism: 3, 3
- Tryptophan metabolism: 3, 9
- Naphthalene degradation: 3, 1
- Toluene degradation: 2, 3
- Sulfur metabolism: 2, 3
- Pentose and glucuronate interconversions: 2, 2
- Lysine degradation: 2, 1
- Butanoate metabolism: 2, 3
- Inositol phosphate metabolism: 2, 3
- Chloroalkane and chloroalkene degradation: 1, 11
- Cofactor biosynthesis: Vitamin B12: 1, 1
- (aminomethyl)phosphonate degradation: 1, 1
- Carbon fixation pathways in prokaryotes: 1, 4
- superoxide radicals degradation: 1, 2
- rubber biosynthesis: 1, 1
- pentose phosphate pathway (oxidative branch) I: 1, 1
- superpathway of chorismate metabolism: 1, 1
- Dioxin degradation: 1, 1
- NAD Metabolism: 1, 1
- superpathway of (Kdo)2-lipid A biosynthesis: 1, 1
- homospermidine biosynthesis: 1, 1
- L-lysine biosynthesis I: 1, 5
- Tropane, piperidine and pyridine alkaloid biosynthesis: 1, 0
- aminopropanol phosphate biosynthesis II: 1, 0
- Styrene degradation: 1, 4
- Polycyclic aromatic hydrocarbon degradation: 1, 1
- ophiobolin F biosynthesis: 1, 1
- Transport, periplasmatic: 1, 0
- starch degradation III: 1, 1

Biomass reaction Biomass: 53.65 ATP + 0.005122 NAD + 0.0001287 NADH + 0.0009586 NADPH + 0.0003205 NADP + 0.0004807 CoA + 0.0006381 FAD + 0.0006381 Pyridoxalphosphate + 0.0006381 S-Adenosyl-L-methionine + 0.0007984 Acetyl-CoA + 0.0401 GTP + 0.0331 CTP + 0.0006381 Thiamindiphosphate + 0.0289 UTP + 8.871e-05 Malonyl-CoA + 0.0004807 Succinyl-CoA + 0.0006381 Tetrahydrofolate + 0.0086 dATP + 0.0001057 Phosphatidylcholine (Light Anaerobic) + 0.0006381 10-Formyltetrahydrofolate + 0.0006381 Chorismate + 0.0006381 Riboflavin + 0.016 dGTP + 0.0003221 Phosphatidylglycerol (Light Anaerobic) + 0.0005587 Phosphatidylethanolamine (Light Anaerobic) + 0.0006381 Ubiquinol + 0.0006381 5-Methyltetrahydrofolate + 0.0006381 5,10-Methenyltetrahydrofolate + 0.016 dCTP + 0.0086 dTTP + 0.4321 Glycogen + 0.0006381 Siroheme + 0.6596 L-Alanyl-tRNA + 0.1811 L-Lysyl-tRNA + 0.5183 L-Leucyl-tRNA(Leu) + 0.3608 L-Arginyl-tRNA + 0.169 L-Glutaminyl-tRNA(Gln) + 0.431 Glycyl-tRNA(Gly) + 0.1208 L-Methionyl-tRNA (Met) + 0.288 L-Seryl-tRNA(Ser) + 0.3862 L-Valyl-tRNA(Val) + 0.2778 L-Prolyl-tRNA(Pro) + 0.1145 L-Tyrosyl-tRNA(Tyr) + 0.2911 L-Aspartyl-tRNA(Asp) + 0.2691 L-Glutamyl-tRNA(Glu) + 0.1018 L-Histidyl-tRNA(His) + 0.2816 L-Threonyl-tRNA(Thr) + 0.04384 L-Cysteinyl-tRNA(Cys) + 0.2712 L-Isoleucyl-tRNA(Ile) + 0.133 Asparaginyl-tRNA(Asn) + 0.1875 L-Phenylalanyl-tRNA(Phe) + 0.06589 L-Tryptophanyl-tRNA(Trp) + 2.773e-05 zeta-Carotene + 2.783e-05 Neurosporene + 0.0002793 Lycopene + 5.679e-05 Cardiolipin (Light Anaerobic) + 0.1163 Poly-beta-hydroxybutyrate + 0.001207 Bacteriochlorophyll a + 0.01616 [GlcNAc-(1->4)-Mur2Ac(oyl-L-Ala-g-D-Glu-A2pm-D-Ala-D-Ala)]n- + 0.0006381 HemeO + 0.0002513 Spirilloxanthin + 0.0001055 Rhodopinal + 0.002688 Rhodopinal glucoside + 0.001135 rhodopin + 2.618e-05 1,1'-Dihydroxylycopene + 0.0008842 Lipopolysaccharide + 0.01272 Calcium + 0.01272 Chloride + 0.008486 Co2 + 0.008486 Cu2+ + 0.01909 Fe2 + 0.01909 Fe3 + 0.0006381 Glutathione + 58.7721 H2O + 0.4765 Potassium + 0.0212 Magnesium + 0.008486 Mn2 + 0.008487 Molybdate + 0.03186 NH3 + 0.0006381 Heme + 0.003409 Putrescine + 0.0106 Sulfate + 0.0006897 Spermidine + 0.008486 Zinc => 53.62 ADP + 0.1145 tRNA(Tyr) + 0.6596 tRNA(Ala) + 0.3608 tRNA(Arg) + 0.133 tRNA(Asn) + 0.2911 tRNA(Asp) + 0.04384 tRNA(Cys) + 0.169 tRNA(Gln) + 0.2691 tRNA(Glu) + 0.431 tRNA(Gly) + 0.1018 tRNA(His) + 0.2712 tRNA(Ile) + 0.5183 tRNA(Leu) + 0.1811 tRNA(Lys) + 0.1208 tRNA(Met) + 0.1875 tRNA(Phe) + 0.2778 tRNA(Pro) + 0.288 tRNA(Ser) + 0.2816 tRNA(Thr) + 0.06589 tRNA(Trp) + 0.3862 tRNA(Val) + Biomass + 53.62 H + 53.62 Orthophosphate